Pantothenate and CoA biosynthesis in Lactiplantibacillus plantarum
Subsystem of Lactobacillus plantarum strain Nizo2814 (Tjmoutinho/Lactobacillus), a genome-scale metabolic model of Lactiplantibacillus plantarum. It holds 11 reactions and 7 genes.
The model file names no subsystems; reactions are grouped by the subsystem or pathway that their identifiers have in BiGG, VMH, KEGG or MetaCyc, so a group may be only a fragment of its pathway.

1. ATP:pantothenate 4'-phosphotransferase, EC 2.7.1.33
   ATP + PAN <=> ADP + H+ + 4-phosphopantothenate  (cytosol)
   Genes: 1590_._216_._peg_._2905 or 1590_._216_._peg_._2905

2. (R)-4'-Phosphopantothenate:L-cysteine ligase, EC 6.3.2.5
   CTP + L-Cysteine + 4-phosphopantothenate => PPi + CMP + 2 H+ + (R)-4'-Phosphopantothenoyl-L-cysteine  (cytosol)
   Genes: 1590_._216_._peg_._744

3. ATP:pantothenate 4'-phosphotransferase, EC 2.7.1.33
   ATP + N-Pantothenoylcysteine <=> ADP + H+ + (R)-4'-Phosphopantothenoyl-L-cysteine  (cytosol)
   Genes: 1590_._216_._peg_._2905

4. N-[(R)-4'-Phosphopantothenoyl]-L-cysteine carboxy-lyase, EC 4.1.1.36
   H+ + (R)-4'-Phosphopantothenoyl-L-cysteine => CO2 + Phosphopantetheine  (cytosol)
   Genes: 1590_._216_._peg_._744 and 1590_._216_._peg_._744

5. ATP:pantetheine-4'-phosphate adenylyltransferase, EC 2.7.7.3
   ATP + Phosphopantetheine <=> PPi + Dephospho-CoA  (cytosol)
   Genes: 1590_._216_._peg_._8

6. ATP:dephospho-CoA 3'-phosphotransferase, EC 2.7.1.24
   ATP + Dephospho-CoA => ADP + CoA + H+  (cytosol)
   Genes: 1590_._216_._peg_._2549

7. ATP:pantothenate 4'-phosphotransferase, EC 2.7.1.33, 2.7.1.34
   ATP + Pantetheine <=> ADP + H+ + Phosphopantetheine  (cytosol)
   Genes: 1590_._216_._peg_._2905

8. (R)-4'-Phosphopantothenate:L-cysteine ligase, EC 6.3.2.5, 6.3.2.51
   ATP + L-Cysteine + 4-phosphopantothenate => PPi + AMP + 2 H+ + (R)-4'-Phosphopantothenoyl-L-cysteine  (cytosol)
   Genes: 1590_._216_._peg_._744

9. (R)-Pantoate:NADP+ 2-oxidoreductase, EC 1.1.1.169
   NADP + Pantoate <=> NADPH + H+ + 2-Dehydropantoate  (cytosol)
   Genes: (1590_._216_._peg_._1229 or 1590_._216_._peg_._2142) or (1590_._216_._peg_._1229 or 1590_._216_._peg_._2142)

10. 5,10-Methylenetetrahydrofolate:3-methyl-2-oxobutanoate hydroxymethyltransferase, EC 2.1.2.11
   H2O + 3-Methyl-2-oxobutanoate + 5-10-Methylenetetrahydrofolate <=> Tetrahydrofolate + 2-Dehydropantoate  (cytosol)
   Genes: 1590_._216_._peg_._1168

11. CoA:apo-[acyl-carrier-protein] pantetheinephosphotransferase, EC 2.7.8.-, 2.7.8.7
   CoA + apo-ACP => Adenosine 3-5-bisphosphate + ACP  (cytosol)

Genes: 1590_._216_._peg_._744, 1590_._216_._peg_._2549, 1590_._216_._peg_._8, 1590_._216_._peg_._2905, 1590_._216_._peg_._1229, 1590_._216_._peg_._2142, 1590_._216_._peg_._1168